Galactose metabolism in Propionibacterium acnes (strain KPA171202 / DSM 16379)
Subsystem of Path2Models BMID000000141310, a genome-scale metabolic model of Propionibacterium acnes (strain KPA171202 / DSM 16379). It holds 24 reactions and 28 genes.
The model assigns no subsystems; reactions are grouped by the KEGG pathway of their KEGG reaction, so a group may be only a fragment of its pathway. Arrows are two-way because the pipeline did not curate directions.

1. alpha-D-Glucose 1-phosphate 1,6-phosphomutase, EC 5.4.2.10, 5.4.2.2, 5.4.2.5, 5.4.2.6, 5.4.2.8
   alpha-D-glucose 6-phosphate(2-) ⇌ alpha-D-glucose 1-phosphate(2-)  (intracellular)
   Genes: PPA1105 or MetaCyc_GHO9_1741_MONOMER or MetaCyc_GHO9_1818_MONOMER or MetaCyc_GHO9_2297_MONOMER or MetaCyc_GHO9_1117_MONOMER

2. UTP:alpha-D-glucose-1-phosphate uridylyltransferase, EC 2.7.7.9
   H(+) + diphosphate(3-) + UDP-D-glucose(2-) ⇌ H(+) + UTP (3-) + alpha-D-glucose 1-phosphate(2-)  (intracellular)
   Genes: PPA0489 or MetaCyc_GHO9_488_MONOMER

3. UDP-glucose:alpha-D-galactose-1-phosphate uridylyltransferase, EC 2.7.7.12
   alpha-D-galactose 1-phosphate(2-) + UDP-D-glucose(2-) ⇌ alpha-D-glucose 1-phosphate(2-) + UDP-alpha-D-galactose  (intracellular)

4. UDP-glucose 4-epimerase, EC 5.1.3.2
   UDP-D-glucose(2-) ⇌ UDP-alpha-D-galactose  (intracellular)
   Genes: PPA0069 or MetaCyc_GHO9_68_MONOMER

5. UTP:D-Tagatose 6-phosphate 1-phosphotransferase, EC 2.7.1.11
   2 H(+) + D-tagatose 1,6-bisphosphate + UDP ⇌ UTP (3-) + D-tagatofuranose 6-phosphate(2-)  (intracellular)
   Genes: PPA0090 or PPA0143 or PPA2267

6. ATP:D-tagatose-6-phosphate 1-phosphotransferase, EC 2.7.1.11, 2.7.1.144, 2.7.1.145, 2.7.1.56
   H(+) + D-tagatose 1,6-bisphosphate + ADP ⇌ ATP + D-tagatofuranose 6-phosphate(2-)  (intracellular)
   Genes: PPA0090 or PPA0143 or PPA2267

7. CTP:D-Tagatose 6-phosphate 1-phosphotransferase, EC 2.7.1.11
   2 H(+) + D-tagatose 1,6-bisphosphate + CDP ⇌ CTP(3-) + D-tagatofuranose 6-phosphate(2-)  (intracellular)
   Genes: PPA0090 or PPA0143 or PPA2267

8. ITP:D-Tagatose 6-phosphate 1-phosphotransferase, EC 2.7.1.11
   2 H(+) + D-tagatose 1,6-bisphosphate + IDP ⇌ ITP(3-) + D-tagatofuranose 6-phosphate(2-)  (intracellular)
   Genes: PPA0090 or PPA0143 or PPA2267

9. ATP:alpha-D-glucose 6-phosphotransferase, EC 2.7.1.1, 2.7.1.2
   H(+) + alpha-D-glucose 6-phosphate(2-) + ADP ⇌ ATP + alpha-D-glucose  (intracellular)
   Genes: PPA0722 or PPA2125

10. Lactose galactohydrolase, EC 3.2.1.108, 3.2.1.23
   H2O + lactose ⇌ D-galactopyranose + alpha-D-glucose  (intracellular)
   Genes: PPA1700 or PPA1819

11. alpha-D-Glucose 6-phosphate phosphohydrolase, EC 3.1.3.9
   H2O + alpha-D-glucose 6-phosphate(2-) ⇌ phosphate + alpha-D-glucose  (intracellular)
   Genes: PPA0722 or PPA2125

12. R03634, EC 3.2.1.22
   raffinose + D-galactopyranose ⇌ stachyose + H2O  (intracellular)
   Genes: PPA2057

13. R05549, EC 3.2.1.22
   melibiose + D-galactopyranose ⇌ manninotriose + H2O  (intracellular)
   Genes: PPA2057

14. Raffinose galactohydrolase, EC 3.2.1.22
   H2O + raffinose ⇌ sucrose + D-galactopyranose  (intracellular)
   Genes: PPA2057

15. Galactosylglycerol galactohydrolase, EC 3.2.1.22
   H2O + 3-beta-D-galactosyl-sn-glycerol ⇌ alditol + D-galactopyranose  (intracellular)
   Genes: PPA2057

16. Epimelibiose galactohydrolase, EC 3.2.1.22
   H2O + Epimelibiose ⇌ D-mannopyranose + D-galactopyranose  (intracellular)
   Genes: PPA2057

17. Melibiitol galactohydrolase, EC 3.2.1.22
   H2O + 1-O-β-D-glucopyranosyl-D-mannitol ⇌ D-glucitol + D-galactopyranose  (intracellular)
   Genes: PPA2057

18. 3-O-alpha-D-Galactosyl-1D-myo-inositol galactohydrolase, EC 3.2.1.22
   H2O + alpha-D-galactosyl-(1->3)-1D-myo-inositol ⇌ myo-inositol + D-galactopyranose  (intracellular)
   Genes: PPA2057

19. ATP:D-galactose 1-phosphotransferase, EC 2.7.1.6
   H(+) + alpha-D-galactose 1-phosphate(2-) + ADP ⇌ ATP + D-galactopyranose  (intracellular)
   Genes: PPA2192 or PPA2287

20. Galactan galactohydrolase, EC 3.2.1.23
   H2O + galactan ⇌ galactan + D-galactopyranose  (intracellular)
   Genes: PPA1700 or PPA1819

21. melibiose galactohydrolase, EC 3.2.1.20, 3.2.1.22
   melibiose + H2O ⇌ D-glucopyranose + D-galactopyranose  (intracellular)
   Genes: PPA2057

22. sucrose glucohydrolase, EC 3.2.1.10, 3.2.1.20, 3.2.1.26, 3.2.1.48
   sucrose + H2O ⇌ beta-D-fructofuranose + D-glucopyranose  (intracellular)
   Genes: PPA1630 or PPA2332

23. Protein-N(pai)-phosphohistidine:sugar N(pai)-phosphotransferase, EC 2.7.1.69
   2 H(+) + galactitol 1-phosphate + Protein histidine ⇌ galactitol + Protein N(pi)-phospho-L-histidine  (intracellular)
   Genes: PPA0021 or PPA0022 or PPA0023 or PPA0356 or PPA0365 or PPA0366

24. N-acetyl-D-galactosamine 6-phosphate amidohydrolase, EC 3.5.1.25
   H2O + N-acetyl-D-galactosamine 6-phosphate ⇌ acetate + D-galactosamine 6-phosphate  (intracellular)
   Genes: MetaCyc_GHO9_482_MONOMER

Genes: PPA1105, MetaCyc_GHO9_1741_MONOMER, MetaCyc_GHO9_1818_MONOMER, MetaCyc_GHO9_2297_MONOMER, MetaCyc_GHO9_1117_MONOMER, PPA0722, PPA2125, PPA0489, MetaCyc_GHO9_488_MONOMER, PPA0021, PPA0022, PPA0023, PPA0356, PPA0365, PPA0366, PPA2057, PPA0090, PPA0143, PPA2267, PPA1630, PPA2332, PPA1700, PPA1819, PPA0069, MetaCyc_GHO9_68_MONOMER, PPA2192, PPA2287, MetaCyc_GHO9_482_MONOMER